Membrane Transport: Nucleosides, Vitamins and Fatty Acids in an organism or community that the file does not name
Subsystem of Model Exported from COBRA Toolbox (Diogo-Antunes/MastersProject), a genome-scale metabolic model of an organism or community that the file does not name. It holds 24 reactions and 19 genes.

reaction | equation | compartment | EC | gene rule | PMID
ADEt2: Adenine transport in via proton symport | Adenine [extracellular] + H+ [extracellular] <-> Adenine [cytosol] + H+ [cytosol] | several | - | - | -
BTNt2i: Biotin uptake | Biotin [extracellular] + H+ [extracellular] -> Biotin [cytosol] + H+ [cytosol] | several | - | BZO99_RS02300 or BZO99_RS03720 | 32194617, 25527553
CHLabc: Choline transport via ABC system | ATP [cytosol] + Choline [extracellular] + H2O-H2O [cytosol] -> ADP [cytosol] + Choline [cytosol] + H+ [cytosol] + Phosphate [cytosol] | several | - | BZO99_RS05240 and BZO99_RS05245 | 23974365, 25527553
CITt2r: Citrate reversible transport via symport | Citrate [extracellular] + H+ [extracellular] <-> Citrate [cytosol] + H+ [cytosol] | several | - | BZO99_RS04980 | 25527553
FOLt: Folate transport via proton simport | Folate [extracellular] + H+ [extracellular] <-> Folate [cytosol] + H+ [cytosol] | several | - | - | -
GUAt2r: Guanine reversible transport via proton symport | Guanine [extracellular] + H+ [extracellular] -> Guanine [cytosol] + H+ [cytosol] | several | - | BZO99_RS03975 | 23974365, 32194617, 26970054, 30625152
HXANt2r: Hypoxanthine reversible transport via proton symport | H+ [extracellular] + Hypoxanthine [extracellular] -> H+ [cytosol] + Hypoxanthine [cytosol] | several | - | BZO99_RS03975 | 23974365
INOST_Et: Myo-Inositol transport | Myo-Inositol [extracellular] <-> Myo-Inositol [cytosol] | several | - | BZO99_RS02790 | 30625152
INSt2: Inosine transport in via proton symport | H+ [extracellular] + Inosine [extracellular] <-> H+ [cytosol] + Inosine [cytosol] | several | - | BZO99_RS08320 and BZO99_RS08315 | 25527553
LIPOPBt: Lipoate transport via proton symport | H+ [extracellular] + Lipoate [extracellular] -> H+ [cytosol] + Lipoate [cytosol] | several | - | BZO99_RS08765 | 30625152
NACt: Nicotinic acid transport | Nicotinate [extracellular] -> Nicotinate [cytosol] | several | - | BZO99_RS01225 | 32194617, 25527553
NCAMUP: Nicotinamide acid uptake | Nicotinamide [extracellular] -> Nicotinamide [cytosol] | several | - | BZO99_RS01225 | 32194617, 25527553
OROATP: Orotic acid transport inout via proton symporter | H+ [extracellular] + Orotate [extracellular] <-> H+ [cytosol] + Orotate [cytosol] | several | - | - | -
PDXt2: Pyridoxin transport via proton symport | H+ [extracellular] + Pyridoxine [extracellular] -> H+ [cytosol] + Pyridoxine [cytosol] | several | - | BZO99_RS04470 | 26970054
PNTOt2: Pantothenate reversible transport via proton symport | H+ [extracellular] + (R)-Pantothenate [extracellular] <-> H+ [cytosol] + (R)-Pantothenate [cytosol] | several | - | BZO99_RS06200 | 32194617, 25527553
PYDAMt: Pyridoxamine transport | H+ [extracellular] + Pyridoxamine [extracellular] <-> H+ [cytosol] + Pyridoxamine [cytosol] | several | - | - | -
PYDXtr: Pyridoxal transport via diffusion | Pyridoxal [extracellular] <-> Pyridoxal [cytosol] | several | - | - | -
RIBFLVt2: Riboflavin transport in via proton symport | H+ [extracellular] + Riboflavin [extracellular] -> H+ [cytosol] + Riboflavin [cytosol] | several | - | BZO99_RS08040 | 32194617, 29147021, 25527553, 30625152
RNAMTPP_1: Nicotinamide riboside transport | N Ribosylnicotinamide [extracellular] -> N Ribosylnicotinamide [cytosol] | several | - | - | -
THMabc: Thiamine transport via ABC system | ATP [cytosol] + H2O-H2O [cytosol] + Thiamin [extracellular] -> ADP [cytosol] + H+ [cytosol] + Phosphate [cytosol] + Thiamin [cytosol] | several | - | BZO99_RS02245 and BZO99_RS02250 and BZO99_RS02290 | 25527553
THMDt2: Thymidine transport in via proton symport | H+ [extracellular] + Thymidine [extracellular] -> H+ [cytosol] + Thymidine [cytosol] | several | - | - | -
THYMt: Thymine reversible transport via facilated diffusion | Thymine [extracellular] <-> Thymine [cytosol] | several | - | - | -
URAt2: Uracil transport in via proton symport | H+ [extracellular] + Uracil [extracellular] -> H+ [cytosol] + Uracil [cytosol] | several | - | BZO99_RS03975 or BZO99_RS01715 or BZO99_RS01150 | 23974365, 32194617, 26970054, 29147021, 25527553, 30625152
XANt2: Xanthine transport in via proton symport | H+ [extracellular] + Xanthine [extracellular] -> H+ [cytosol] + Xanthine [cytosol] | several | - | BZO99_RS03975 or BZO99_RS01715 or BZO99_RS01150 | 23974365, 26970054, 29147021, 25527553, 30625152

Genes: BZO99_RS02300, BZO99_RS03720, BZO99_RS05240, BZO99_RS05245, BZO99_RS04980, BZO99_RS03975, BZO99_RS02790, BZO99_RS08320, BZO99_RS08315, BZO99_RS08765, BZO99_RS01225, BZO99_RS04470, BZO99_RS06200, BZO99_RS08040, BZO99_RS02245, BZO99_RS02250, BZO99_RS02290, BZO99_RS01715, BZO99_RS01150